Pathway: Metabolic pathways - Pseudomonas aeruginosa M18 (part 6 of 11)
KEGG pathway paf01100
Organism: Pseudomonas aeruginosa M18 (Prokaryotes > Bacteria > other Gammaproteobacteria > Pseudomonas)
Derived from the reference map by orthology, which does not show that the pathway is active here.

[C5 isoprenoid biosynthesis, non-mevalonate pathway (module M00096, partly present)]
(1) D-Glyceraldehyde 3-phosphate + Pyruvate <=> 1-Deoxy-D-xylulose 5-phosphate. Pyruvate + D-Glyceraldehyde 3-phosphate <=> 1-Deoxy-D-xylulose 5-phosphate + CO2 (R05636, EC 2.2.1.7). Catalysed by 1-deoxy-D-xylulose-5-phosphate synthase: dxs (PAM18_0896).
(2) 1-Deoxy-D-xylulose 5-phosphate <=> 2-C-Methyl-D-erythritol 4-phosphate. 2-C-Methyl-D-erythritol 4-phosphate + NADP+ <=> 1-Deoxy-D-xylulose 5-phosphate + NADPH + H+ (R05688, EC 1.1.1.267). Catalysed by 1-deoxy-D-xylulose-5-phosphate reductoisomerase: dxr (PAM18_1296).
(3) 2-C-Methyl-D-erythritol 4-phosphate <=> 4-(Cytidine 5'-diphospho)-2-C-methyl-D-erythritol. 2-C-Methyl-D-erythritol 4-phosphate + CTP <=> 4-(Cytidine 5'-diphospho)-2-C-methyl-D-erythritol + Diphosphate (R05633, EC 2.7.7.60). Catalysed by 2-C-methyl-D-erythritol 4-phosphate cytidylyltransferase: ispD (PAM18_1313).
(4) 4-(Cytidine 5'-diphospho)-2-C-methyl-D-erythritol <=> 2-Phospho-4-(cytidine 5'-diphospho)-2-C-methyl-D-erythritol. 4-(Cytidine 5'-diphospho)-2-C-methyl-D-erythritol + ATP <=> 2-Phospho-4-(cytidine 5'-diphospho)-2-C-methyl-D-erythritol + ADP (R05634, EC 2.7.1.148). Catalysed by 4-diphosphocytidyl-2-C-methyl-D-erythritol kinase: ipk (PAM18_4766).
(5) 2-Phospho-4-(cytidine 5'-diphospho)-2-C-methyl-D-erythritol <=> 2-C-Methyl-D-erythritol 2,4-cyclodiphosphate. 2-Phospho-4-(cytidine 5'-diphospho)-2-C-methyl-D-erythritol <=> 2-C-Methyl-D-erythritol 2,4-cyclodiphosphate + CMP (R05637, EC 4.6.1.12). Catalysed by 2-C-methyl-D-erythritol 2,4-cyclodiphosphate synthase: ispF (PAM18_1319).
(6) 2-C-Methyl-D-erythritol 2,4-cyclodiphosphate <=> 1-Hydroxy-2-methyl-2-butenyl 4-diphosphate. 2-C-Methyl-D-erythritol 2,4-cyclodiphosphate + 2 Reduced ferredoxin <=> 1-Hydroxy-2-methyl-2-butenyl 4-diphosphate + H2O + 2 Oxidized ferredoxin (R08689, EC 1.17.7.1). Catalysed by (E)-4-hydroxy-3-methylbut-2-enyl-diphosphate synthase: ispG (PAM18_1135). Alternatively: 1-Hydroxy-2-methyl-2-butenyl 4-diphosphate + H2O + Oxidized flavodoxin <=> 2-C-Methyl-D-erythritol 2,4-cyclodiphosphate + Reduced flavodoxin (R10859, EC 1.17.7.3). Catalysed by (E)-4-hydroxy-3-methylbut-2-enyl-diphosphate synthase: ispG.
(7) 1-Hydroxy-2-methyl-2-butenyl 4-diphosphate <=> Isopentenyl diphosphate. 1-Hydroxy-2-methyl-2-butenyl 4-diphosphate + 2 Reduced ferredoxin + 2 H+ <=> Isopentenyl diphosphate + 2 Oxidized ferredoxin + H2O (R05884, EC 1.17.7.4). Catalysed by 4-hydroxy-3-methylbut-2-en-1-yl diphosphate reductase: ispH (PAM18_4650).
(8) Isopentenyl diphosphate <=> Dimethylallyl diphosphate. Reaction R01123. No gene is listed for this step.

[Lysine degradation, bacteria, L-lysine => glutarate => succinate/acetyl-CoA (module M00957, partly present)]
(1) L-Lysine <=> 5-Aminopentanamide. Reaction R00449. No gene is listed for this step.
(2) 5-Aminopentanamide <=> 5-Aminopentanoate. Reaction R02273. No gene is listed for this step.
(3) 5-Aminopentanoate <=> 5-Oxopentanoate. 5-Aminopentanoate + 2-Oxoglutarate <=> 5-Oxopentanoate + L-Glutamate (R02274, EC 2.6.1.48). Catalysed by 5-aminovalerate/4-aminobutyrate aminotransferase: gabT (PAM18_0261).
(4) 5-Oxopentanoate <=> Glutarate. 5-Oxopentanoate + NAD+ + H2O <=> Glutarate + NADH + H+ (R02401, EC 1.2.1.20). Catalysed by succinate-semialdehyde dehydrogenase / glutarate-semialdehyde dehydrogenase: gabD (PAM18_0260).
(5) Glutarate + 2-Oxoglutarate <=> (S)-2-Hydroxyglutarate + Succinate. Reaction R12216. No gene is listed for this step.
(6) (S)-2-Hydroxyglutarate <=> 2-Oxoglutarate. Reaction R12217. No gene is listed for this step.
(7) From the product of step 4: Glutarate <=> Glutaryl-CoA. Glutarate + Succinyl-CoA <=> Glutaryl-CoA + Succinate (R13035, EC 2.8.3.-). Catalysed by glutaryl-CoA transferase: PAM18_0444.
(8) Glutaryl-CoA <=> Crotonoyl-CoA. Glutaryl-CoA + Electron-transferring flavoprotein <=> Crotonoyl-CoA + Reduced electron-transferring flavoprotein + CO2 (R02488, EC 1.3.8.6). Catalysed by glutaryl-CoA dehydrogenase: gcdH (PAM18_0445).
(9) Crotonoyl-CoA <=> (S)-3-Hydroxybutanoyl-CoA. Reaction R03026 (PAM18_1394, PAM18_3418, PAM18_3309, fadB), as in step 26 of module M00087.
(10) (S)-3-Hydroxybutanoyl-CoA <=> Acetoacetyl-CoA. Reaction R01975 (PAM18_3309, fadB), as in step 27 of module M00087.
(11) Acetoacetyl-CoA <=> Acetyl-CoA. Reaction R00238 (PAM18_1015, PAM18_2485, atoB, PAM18_3310, PAM18_4894, PAM18_1511, fadA, PAM18_2022), as in step 28 of module M00087.

[Thiamine biosynthesis, prokaryotes, AIR (+ DXP/glycine) => TMP/TPP (module M00895, partly present)]
(1) Sulfur-carrier protein <=> Adenylyl-[sulfur-carrier protein]. Reaction R07459. No gene is listed for this step.
(2) Adenylyl-[sulfur-carrier protein] <=> Thiocarboxy-[sulfur-carrier protein]. [Enzyme]-S-sulfanylcysteine + Adenylyl-[sulfur-carrier protein] + Reduced acceptor <=> AMP + Thiocarboxy-[sulfur-carrier protein] + [Enzyme]-cysteine + Acceptor (R07461, EC 2.8.1.4). Catalysed by tRNA uracil 4-sulfurtransferase: thiI (PAM18_5232).
(3) New starting compound: Glycine <=> Iminoglycine. Glycine + Oxygen <=> Iminoglycine + Hydrogen peroxide (R07463, EC 1.4.3.19). Catalysed by glycine oxidase: PAM18_4641.
(4) 1-Deoxy-D-xylulose 5-phosphate + Iminoglycine + Thiocarboxy-[sulfur-carrier protein] <=> 2-[(2R,5Z)-2-Carboxy-4-methylthiazol-5(2H)-ylidene]ethyl phosphate. 1-Deoxy-D-xylulose 5-phosphate + Iminoglycine + Thiocarboxy-[sulfur-carrier protein] <=> 2-[(2R,5Z)-2-Carboxy-4-methylthiazol-5(2H)-ylidene]ethyl phosphate + Sulfur-carrier protein + 2 H2O (R10247, EC 2.8.1.10). Catalysed by thiazole synthase: thiG (PAM18_0380).
(5) 2-[(2R,5Z)-2-Carboxy-4-methylthiazol-5(2H)-ylidene]ethyl phosphate <=> 2-(2-Carboxy-4-methylthiazol-5-yl)ethyl phosphate. Reaction R09977. No gene is listed for this step.
(6) New starting compound: Aminoimidazole ribotide <=> 4-Amino-2-methyl-5-(phosphooxymethyl)pyrimidine. Aminoimidazole ribotide + S-Adenosyl-L-methionine <=> 4-Amino-2-methyl-5-(phosphooxymethyl)pyrimidine + 5'-Deoxyadenosine + L-Methionine + Formate + CO (R03472, EC 4.1.99.17). Catalysed by phosphomethylpyrimidine synthase: thiC (PAM18_5084).
(7) 4-Amino-2-methyl-5-(phosphooxymethyl)pyrimidine <=> 4-Amino-5-hydroxymethyl-2-methylpyrimidine diphosphate. ATP + 4-Amino-2-methyl-5-(phosphooxymethyl)pyrimidine <=> ADP + 4-Amino-5-hydroxymethyl-2-methylpyrimidine diphosphate (R04509, EC 2.7.4.7). Catalysed by hydroxymethylpyrimidine/phosphomethylpyrimidine kinase: thiD (PAM18_0964).
(8) 4-Amino-5-hydroxymethyl-2-methylpyrimidine diphosphate + 2-(2-Carboxy-4-methylthiazol-5-yl)ethyl phosphate <=> Thiamin monophosphate. 4-Amino-5-hydroxymethyl-2-methylpyrimidine diphosphate + 2-(2-Carboxy-4-methylthiazol-5-yl)ethyl phosphate <=> Thiamin monophosphate + Diphosphate + CO2 (R10712, EC 2.5.1.3). Catalysed by thiamine-phosphate pyrophosphorylase: thiE (PAM18_0963).
(9) Thiamin monophosphate <=> Thiamin diphosphate. ATP + Thiamin monophosphate <=> ADP + Thiamin diphosphate (R00617, EC 2.7.4.16). Catalysed by thiamine-monophosphate kinase: thiL (PAM18_0889).

[Shikimate pathway, phosphoenolpyruvate + erythrose-4P => chorismate (module M00022, partly present)]
(1) Phosphoenolpyruvate + D-Erythrose 4-phosphate <=> 2-Dehydro-3-deoxy-D-arabino-heptonate 7-phosphate. Phosphoenolpyruvate + D-Erythrose 4-phosphate + H2O <=> 2-Dehydro-3-deoxy-D-arabino-heptonate 7-phosphate + Orthophosphate (R01826, EC 2.5.1.54). Catalysed by 3-deoxy-7-phosphoheptulonate synthase: phzC1 (PAM18_0725), PAM18_2019, PAM18_2120, phzC2 (PAM18_3141), PAM18_3296.
(2) 2-Dehydro-3-deoxy-D-arabino-heptonate 7-phosphate <=> 3-Dehydroquinate. 2-Dehydro-3-deoxy-D-arabino-heptonate 7-phosphate <=> 3-Dehydroquinate + Orthophosphate (R03083, EC 4.2.3.4). Catalysed by 3-dehydroquinate synthase: aroB (PAM18_5153).
(3) 3-Dehydroquinate <=> 3-Dehydroshikimate. 3-Dehydroquinate <=> 3-Dehydroshikimate + H2O (R03084, EC 4.2.1.10). Catalysed by 3-dehydroquinate dehydratase II: aroQ2 (PAM18_0241), aroQ1 (PAM18_4957).
(4) 3-Dehydroshikimate <=> Shikimate. Shikimate + NADP+ <=> 3-Dehydroshikimate + NADPH + H+ (R02413, EC 1.1.1.25). Catalysed by shikimate dehydrogenase: aroE (PAM18_0025).
(5) Shikimate <=> Shikimate 3-phosphate. ATP + Shikimate <=> ADP + Shikimate 3-phosphate (R02412, EC 2.7.1.71). Catalysed by shikimate kinase: aroK (PAM18_5154).
(6) Shikimate 3-phosphate <=> 5-O-(1-Carboxyvinyl)-3-phosphoshikimate. Reaction R03460. No gene is listed for this step.
(7) 5-O-(1-Carboxyvinyl)-3-phosphoshikimate <=> Chorismate. 5-O-(1-Carboxyvinyl)-3-phosphoshikimate <=> Chorismate + Orthophosphate (R01714, EC 4.2.3.5). Catalysed by chorismate synthase: aroC (PAM18_3366).

[De novo pyrimidine biosynthesis, glutamine (+ PRPP) => UMP (module M00051, partly present)]
(1) L-Glutamine <=> Carbamoyl phosphate. 2 ATP + L-Glutamine + HCO3- + H2O <=> 2 ADP + Orthophosphate + L-Glutamate + Carbamoyl phosphate (R00575, EC 6.3.5.5). Catalysed by carbamoyl-phosphate synthase large subunit: carB (PAM18_4864); carbamoyl-phosphate synthase small subunit: carA (PAM18_4866).
(2) Carbamoyl phosphate <=> N-Carbamoyl-L-aspartate. Carbamoyl phosphate + L-Aspartate <=> Orthophosphate + N-Carbamoyl-L-aspartate (R01397, EC 2.1.3.2). Catalysed by aspartate carbamoyltransferase catalytic subunit: pyrB (PAM18_0402).
(3) N-Carbamoyl-L-aspartate <=> (S)-Dihydroorotate. (S)-Dihydroorotate + H2O <=> N-Carbamoyl-L-aspartate (R01993, EC 3.5.2.3). Catalysed by dihydroorotase: pyrC (PAM18_0401), pyrC (PAM18_1459), pyrQ (PAM18_5663).
(4) (S)-Dihydroorotate <=> Orotate. (S)-Dihydroorotate + Quinone <=> Orotate + Hydroquinone (R01868, EC 1.3.5.2). Catalysed by dihydroorotate dehydrogenase: pyrD (PAM18_1910).
(5) Orotate + 5-Phospho-alpha-D-ribose 1-diphosphate <=> Orotidine 5'-phosphate. Orotidine 5'-phosphate + Diphosphate <=> Orotate + 5-Phospho-alpha-D-ribose 1-diphosphate (R01870, EC 2.4.2.10). Catalysed by orotate phosphoribosyltransferase: pyrE (PAM18_5451).
(6) Orotidine 5'-phosphate <=> UMP. Orotidine 5'-phosphate <=> UMP + CO2 (R00965, EC 4.1.1.23). Catalysed by orotidine-5'-phosphate decarboxylase: pyrF (PAM18_2087).

[NAD biosynthesis, tryptophan => quinolinate => NAD (module M00912, partly present)]
(1) L-Tryptophan <=> L-Formylkynurenine. L-Tryptophan + Oxygen <=> L-Formylkynurenine (R00678, EC 1.13.11.11). Catalysed by tryptophan 2,3-dioxygenase: PAM18_2414.
(2) L-Formylkynurenine <=> L-Kynurenine. L-Formylkynurenine + H2O <=> Formate + L-Kynurenine (R01959, EC 3.5.1.9). Catalysed by arylformamidase: kynB (PAM18_2962).
(3) L-Kynurenine <=> 3-Hydroxy-L-kynurenine. Reaction R01960. No gene is listed for this step.
(4) 3-Hydroxy-L-kynurenine <=> 3-Hydroxyanthranilate. 3-Hydroxy-L-kynurenine + H2O <=> 3-Hydroxyanthranilate + L-Alanine (R02668, EC 3.7.1.3). Catalysed by kynureninase: PAM18_2963.
(5) 3-Hydroxyanthranilate <=> 2-Amino-3-carboxymuconate semialdehyde. Reaction R02665. No gene is listed for this step.
(6) 2-Amino-3-carboxymuconate semialdehyde <=> Quinolinate. Quinolinate + H2O <=> 2-Amino-3-carboxymuconate semialdehyde (R04293). Non-enzymatic.
(7) Quinolinate <=> Nicotinate D-ribonucleotide. Reaction R03348 (nadC), as in step 3 of module M00115.
(8) Nicotinate D-ribonucleotide <=> Deamino-NAD+. Reaction R03005 (nadD), as in step 4 of module M00115.
(9) Deamino-NAD+ <=> NAD+. Reaction R00189 (nadE), as in step 5 of module M00115.

[Formaldehyde assimilation, serine pathway (module M00346, partly present)]
(1) Glycine <=> L-Serine. Reaction R00945 (glyA2, glyA, glyA1), as in step 4 of module M00975.
(2) L-Serine <=> Hydroxypyruvate. Reaction R00588. No gene is listed for this step.
(3) Hydroxypyruvate <=> D-Glycerate. D-Glycerate + NAD+ <=> Hydroxypyruvate + NADH + H+ (R01388, EC 1.1.1.29, 1.1.1.81). Catalysed by glycerate dehydrogenase: hprA (PAM18_4721); glyoxylate/hydroxypyruvate/2-ketogluconate reductase: PAM18_1044.
(4) D-Glycerate <=> 2-Phospho-D-glycerate. D-Glycerate + ATP <=> 2-Phospho-D-glycerate + ADP (R08572, EC 2.7.1.165). Catalysed by glycerate 2-kinase: PAM18_3993; glycerate 2-kinase: PAM18_3632.
(5) 2-Phospho-D-glycerate <=> Phosphoenolpyruvate. Reaction R00658 (eno), as in step 2 of module M00003.
(6) Phosphoenolpyruvate <=> Oxaloacetate. Reaction R00345 (ppc), as in step 3 of module M00173.
(7) Oxaloacetate <=> (S)-Malate. Reaction R00342. No gene is listed for this step.
(8) (S)-Malate <=> L-Malyl-CoA. Reaction R01256. No gene is listed for this step.
(9) L-Malyl-CoA <=> Glyoxylate. Reaction R00473. No gene is listed for this step.
(10) Glyoxylate <=> Glycine. Reaction R00588. No gene is listed for this step.

[Glyoxylate cycle (module M00012, partly present)]
(1) Acetyl-CoA + Oxaloacetate <=> Citrate. Reaction R00351 (gltA, prpC), as in step 1 of module M00009.
(2) Citrate <=> cis-Aconitate. Reaction R01325 (acnA, acnB), as in step 2 of module M00009.
(3) cis-Aconitate <=> Isocitrate. Reaction R01900 (acnA, acnB), as in step 2 of module M00009.
(4) Isocitrate <=> Glyoxylate. Isocitrate <=> Succinate + Glyoxylate (R00479, EC 4.1.3.1). Catalysed by isocitrate/methylisocitrate lyase: aceA.
(5) Acetyl-CoA + Glyoxylate <=> (S)-Malate. (S)-Malate + CoA <=> Acetyl-CoA + H2O + Glyoxylate (R00472, EC 2.3.3.9). Catalysed by malate synthase: glcB (PAM18_0481).
(6) (S)-Malate <=> Oxaloacetate. Reaction R00342. No gene is listed for this step.

[Purine degradation, xanthine => urea (module M00546, partly present)]
(1) Xanthine <=> Urate. Reaction R02103 (PAM18_3106, PAM18_3107, xdhA, xdhB, PAM18_3108), as in step 7 of module M00958.
(2) Urate <=> 5-Hydroxyisourate. Reaction R02106 or R09514. No gene is listed for this step.
(3) 5-Hydroxyisourate <=> 5-Hydroxy-2-oxo-4-ureido-2,5-dihydro-1H-imidazole-5-carboxylate. 5-Hydroxyisourate + H2O <=> 5-Hydroxy-2-oxo-4-ureido-2,5-dihydro-1H-imidazole-5-carboxylate (R06601, EC 3.5.2.17). Catalysed by 5-hydroxyisourate hydrolase: PAM18_3613.
(4) 5-Hydroxy-2-oxo-4-ureido-2,5-dihydro-1H-imidazole-5-carboxylate <=> (S)-Allantoin. 5-Hydroxy-2-oxo-4-ureido-2,5-dihydro-1H-imidazole-5-carboxylate <=> (S)-Allantoin + CO2 (R06604, EC 4.1.1.97). Catalysed by 2-oxo-4-hydroxy-4-carboxy-5-ureidoimidazoline decarboxylase: PAM18_3615.
(5) (S)-Allantoin <=> Allantoate. (S)-Allantoin + H2O <=> Allantoate (R02425, EC 3.5.2.5). Catalysed by allantoinase: PAM18_3614.
(6) Allantoate <=> Urea. Allantoate + H2O <=> (S)-Ureidoglycolate + Urea (R02422, EC 3.5.3.4). Catalysed by allantoicase: alc (PAM18_3616).

[Trehalose biosynthesis, D-glucose-1P => trehalose (module M00565, partly present)]
(1) D-Glucose 1-phosphate <=> ADP-glucose. Reaction R00948. No gene is listed for this step.
(2) ADP-glucose <=> Amylose. ADP-glucose + Amylose <=> ADP + Amylose (R02421, EC 2.4.1.21). Catalysed by starch synthase: glgA (PAM18_2873).
(3) Amylose <=> Starch (R02110, EC 2.4.1.18). Catalysed by 1,4-alpha-glucan branching enzyme: glgB (PAM18_2885).
(4) Starch <=> Maltodextrin. Starch + n H2O <=> (n+1) Maltodextrin (R11261, EC 3.2.1.68). Catalysed by isoamylase: PAM18_2878.
(5) Maltodextrin <=> 1-alpha-D-[(1->4)-alpha-D-Glucosyl](n-1)-alpha-D-glucopyranoside (R01824, EC 5.4.99.15). Catalysed by (1->4)-alpha-D-glucan 1-alpha-D-glucosylmutase: PAM18_2876.
(6) 1-alpha-D-[(1->4)-alpha-D-Glucosyl](n-1)-alpha-D-glucopyranoside <=> alpha,alpha-Trehalose. 1-alpha-D-[(1->4)-alpha-D-Glucosyl](n-1)-alpha-D-glucopyranoside + H2O <=> alpha,alpha-Trehalose + Maltodextrin (R11256, EC 3.2.1.141). Catalysed by maltooligosyltrehalose trehalohydrolase: PAM18_2874.

[C10-C20 isoprenoid biosynthesis, bacteria (module M00364, partly present)]
(1) Dimethylallyl diphosphate + Isopentenyl diphosphate <=> Geranyl diphosphate. Dimethylallyl diphosphate + Isopentenyl diphosphate <=> Diphosphate + Geranyl diphosphate (R01658, EC 2.5.1.1). Catalysed by geranylgeranyl diphosphate synthase, type II: ispA (PAM18_0897).
(2) Geranyl diphosphate + Isopentenyl diphosphate <=> trans,trans-Farnesyl diphosphate. Geranyl diphosphate + Isopentenyl diphosphate <=> Diphosphate + trans,trans-Farnesyl diphosphate (R02003, EC 2.5.1.10). Catalysed by geranylgeranyl diphosphate synthase, type II: ispA.
(3) trans,trans-Farnesyl diphosphate + Isopentenyl diphosphate <=> Geranylgeranyl diphosphate. trans,trans-Farnesyl diphosphate + Isopentenyl diphosphate <=> Diphosphate + Geranylgeranyl diphosphate (R02061, EC 2.5.1.29). Catalysed by geranylgeranyl diphosphate synthase, type II: ispA.

[GABA biosynthesis, prokaryotes, putrescine => GABA (module M00136, partly present)]
(1) Putrescine <=> gamma-L-Glutamylputrescine. Reaction R07414. No gene is listed for this step.
(2) gamma-L-Glutamylputrescine <=> gamma-Glutamyl-gamma-aminobutyraldehyde. gamma-L-Glutamylputrescine + H2O + Oxygen <=> gamma-Glutamyl-gamma-aminobutyraldehyde + Ammonia + Hydrogen peroxide (R07415, EC 1.4.3.-). Catalysed by gamma-glutamylputrescine oxidase: PAM18_2187, PAM18_2723, PAM18_3483, PAM18_5429.
(3) gamma-Glutamyl-gamma-aminobutyraldehyde <=> 4-(L-gamma-Glutamylamino)butanoate. gamma-Glutamyl-gamma-aminobutyraldehyde + NAD+ + H2O <=> 4-(L-gamma-Glutamylamino)butanoate + NADH + H+ (R07417, EC 1.2.1.99). Catalysed by 4-(gamma-glutamylamino)butanal dehydrogenase: PAM18_0215, PAM18_0748. Alternatively: gamma-Glutamyl-gamma-aminobutyraldehyde + NADP+ + H2O <=> 4-(L-gamma-Glutamylamino)butanoate + NADPH + H+ (R07418, EC 1.2.1.99). Catalysed by 4-(gamma-glutamylamino)butanal dehydrogenase: PAM18_0215, PAM18_0748.
(4) 4-(L-gamma-Glutamylamino)butanoate <=> 4-Aminobutanoate. Reaction R07419. No gene is listed for this step.

[C1-unit interconversion, prokaryotes (module M00140, partly present)]
(1) Tetrahydrofolate <=> 5,10-Methylenetetrahydrofolate. Reaction R00945 (glyA2, glyA, glyA1), as in step 4 of module M00975.
(2) 5,10-Methylenetetrahydrofolate <=> 5,10-Methenyltetrahydrofolate. 5,10-Methylenetetrahydrofolate + NADP+ <=> 5,10-Methenyltetrahydrofolate + NADPH (R01220, EC 1.5.1.5). Catalysed by methylenetetrahydrofolate dehydrogenase (NADP+) / methenyltetrahydrofolate cyclohydrolase: folD (PAM18_3250).
(3) 5,10-Methenyltetrahydrofolate <=> 10-Formyltetrahydrofolate. 5,10-Methenyltetrahydrofolate + H2O <=> 10-Formyltetrahydrofolate + H+ (R01655, EC 3.5.4.9). Catalysed by methylenetetrahydrofolate dehydrogenase (NADP+) / methenyltetrahydrofolate cyclohydrolase: folD.
(4) 10-Formyltetrahydrofolate <=> Tetrahydrofolate. Reaction R00943. No gene is listed for this step.

[Isoleucine biosynthesis, pyruvate => 2-oxobutanoate (module M00535, partly present)]
(1) Pyruvate <=> (R)-2-Methylmalate. Reaction R07399. No gene is listed for this step.
(2) (R)-2-Methylmalate <=> 2-Methylmaleate. (R)-2-Methylmalate <=> 2-Methylmaleate + H2O (R03896, EC 4.2.1.35). Catalysed by 3-isopropylmalate/(R)-2-methylmalate dehydratase large subunit: leuC; 3-isopropylmalate/(R)-2-methylmalate dehydratase small subunit: leuD.
(3) 2-Methylmaleate <=> D-erythro-3-Methylmalate. 2-Methylmaleate + H2O <=> D-erythro-3-Methylmalate (R03898, EC 4.2.1.35). Catalysed by 3-isopropylmalate/(R)-2-methylmalate dehydratase large subunit: leuC; 3-isopropylmalate/(R)-2-methylmalate dehydratase small subunit: leuD.
(4) D-erythro-3-Methylmalate <=> 2-Oxobutanoate. 2-Oxobutanoate + CO2 + NADH + H+ <=> D-erythro-3-Methylmalate + NAD+ (R00994, EC 1.1.1.85). Catalysed by 3-isopropylmalate dehydrogenase: leuB.

[Thiamine salvage pathway, HMP/HET => TMP (module M00899, partly present)]
(1) 5-(2-Hydroxyethyl)-4-methylthiazole <=> 4-Methyl-5-(2-phosphooxyethyl)thiazole. Reaction R04448. No gene is listed for this step.
(2) New starting compound: 4-Amino-5-hydroxymethyl-2-methylpyrimidine <=> 4-Amino-2-methyl-5-(phosphooxymethyl)pyrimidine. ATP + 4-Amino-5-hydroxymethyl-2-methylpyrimidine <=> ADP + 4-Amino-2-methyl-5-(phosphooxymethyl)pyrimidine (R03471, EC 2.7.1.49). Catalysed by hydroxymethylpyrimidine/phosphomethylpyrimidine kinase: thiD.
(3) 4-Amino-2-methyl-5-(phosphooxymethyl)pyrimidine <=> 4-Amino-5-hydroxymethyl-2-methylpyrimidine diphosphate. Reaction R04509 (thiD), as in step 7 of module M00895.
(4) 4-Amino-5-hydroxymethyl-2-methylpyrimidine diphosphate + 4-Methyl-5-(2-phosphooxyethyl)thiazole <=> Thiamin monophosphate. 4-Amino-5-hydroxymethyl-2-methylpyrimidine diphosphate + 4-Methyl-5-(2-phosphooxyethyl)thiazole <=> Diphosphate + Thiamin monophosphate (R03223, EC 2.5.1.3). Catalysed by thiamine-phosphate pyrophosphorylase: thiE.

[Acylglycerol degradation (module M00098, partly present)]
(1) Triacylglycerol <=> 1,2-Diacyl-sn-glycerol. Triacylglycerol + H2O <=> 1,2-Diacyl-sn-glycerol + Fatty acid (R02250, EC 3.1.1.3). Catalysed by triacylglycerol lipase: lipA (PAM18_2101), lipC (PAM18_4923).
(2) 1,2-Diacyl-sn-glycerol <=> 1-Acylglycerol. 1,2-Diacyl-sn-glycerol + H2O <=> 1-Acylglycerol + Fatty acid (R02687, EC 3.1.1.3). Catalysed by triacylglycerol lipase: lipA, lipC.
(3) 1-Acylglycerol <=> Glycerol. Reaction R01351. No gene is listed for this step.

[Glycogen degradation, glycogen => glucose-6P (module M00855, partly present)]
(1) Starch <=> D-Glucose 1-phosphate. Starch + Orthophosphate <=> Amylose + D-Glucose 1-phosphate (R02111, EC 2.4.1.1). Catalysed by glycogen phosphorylase: glgP (PAM18_2895); 4-alpha-glucanotransferase: PAM18_2875.
(2) D-Glucose 1-phosphate <=> D-Glucose 6-phosphate (R08639, EC 5.4.2.2). Catalysed by phosphomannomutase / phosphoglucomutase: algC.

[Staphylopine biosynthesis, L-histidine => staphylopine (module M00949, partly present)]
(1) L-Histidine <=> D-Histidine. Reaction R12313. No gene is listed for this step.
(2) D-Histidine <=> (2S)-2-Amino-4-{[(1R)-1-carboxy-2-(1H-imidazol-4-yl)ethyl]amino}butanoate. S-Adenosyl-L-methionine + D-Histidine <=> (2S)-2-Amino-4-{[(1R)-1-carboxy-2-(1H-imidazol-4-yl)ethyl]amino}butanoate + 5'-Methylthioadenosine (R12341, EC 2.5.1.152). Catalysed by histidine 2-aminobutanoyltransferase: PAM18_4947.
(3) (2S)-2-Amino-4-{[(1R)-1-carboxy-2-(1H-imidazol-4-yl)ethyl]amino}butanoate <=> Staphylopine. Staphylopine + NADP+ + H2O <=> (2S)-2-Amino-4-{[(1R)-1-carboxy-2-(1H-imidazol-4-yl)ethyl]amino}butanoate + Pyruvate + NADPH + H+ (R12237, EC 1.5.1.52). Catalysed by staphylopine/pseudopaline/yersinopine dehydrogenase: PAM18_4946.

[GDP-DDmanHep biosynthesis, sedoheptulose-7P => GDP-DDmanHep (module M01028, partly present)]
(1) Sedoheptulose 7-phosphate <=> D-glycero-alpha-D-manno-Heptose 7-phosphate (R09769, EC 5.3.1.28). Catalysed by D-sedoheptulose 7-phosphate isomerase: PAM18_4516.
(2) D-glycero-alpha-D-manno-Heptose 7-phosphate <=> D-glycero-alpha-D-manno-Heptose 1,7-bisphosphate. Reaction R09770. No gene is listed for this step.
(3) D-glycero-alpha-D-manno-Heptose 1,7-bisphosphate <=> D-glycero-alpha-D-manno-Heptose 1-phosphate. D-glycero-alpha-D-manno-Heptose 1,7-bisphosphate + H2O <=> D-glycero-alpha-D-manno-Heptose 1-phosphate + Orthophosphate (R09771, EC 3.1.3.83). Catalysed by D-glycero-D-manno-heptose 1,7-bisphosphate phosphatase: PAM18_0006.
(4) D-glycero-alpha-D-manno-Heptose 1-phosphate <=> GDP-D-glycero-alpha-D-manno-heptose. Reaction R09772. No gene is listed for this step.

[Dimethylsulfoniopropionate (DMSP) degradation, demethylation pathway, DMSP => methanethiol (module M00990, partly present)]
(1) S,S-Dimethyl-beta-propiothetin <=> 3-(Methylthio)propanoate. Reaction R10333. No gene is listed for this step.
(2) 3-(Methylthio)propanoate <=> 3-(Methylthio)propanoyl-CoA. ATP + 3-(Methylthio)propanoate + CoA <=> AMP + Diphosphate + 3-(Methylthio)propanoyl-CoA (R10820, EC 6.2.1.44). Catalysed by 3-(methylthio)propionyl---CoA ligase: PAM18_0739.
(3) 3-(Methylthio)propanoyl-CoA <=> 3-(Methylthio)acryloyl-CoA. 3-(Methylthio)propanoyl-CoA + Acceptor <=> 3-(Methylthio)acryloyl-CoA + Reduced acceptor (R11130, EC 1.3.99.41). Catalysed by 3-(methylsulfanyl)propanoyl-CoA dehydrogenase: PAM18_0505, PAM18_0506, PAM18_0507, PAM18_0738, PAM18_3745, PAM18_5306.
(4) 3-(Methylthio)acryloyl-CoA <=> Methanethiol + Acetaldehyde. Reaction R10936. No gene is listed for this step.

[Further reactions]
* (25R)-3alpha,7alpha,12alpha-Trihydroxy-5beta-cholestan-26-oyl-CoA <=> (25S)-3alpha,7alpha,12alpha-Trihydroxy-5beta-cholestan-26-oyl-CoA (R08734, EC 5.1.99.4). Catalysed by alpha-methylacyl-CoA racemase: PAM18_3845.
* (25R)-3alpha,7alpha-Dihydroxy-5beta-cholestanoyl-CoA <=> (25S)-3alpha,7alpha-Dihydroxy-5beta-cholestanoyl-CoA (R08739, EC 5.1.99.4). Catalysed by alpha-methylacyl-CoA racemase: PAM18_3845.
* 3-Hydroxypropionyl-CoA <=> Propenoyl-CoA. 3-Hydroxypropionyl-CoA <=> Propenoyl-CoA + H2O (R03045, EC 4.2.1.17). Catalysed by enoyl-CoA hydratase: PAM18_1394, PAM18_3418; 3-hydroxyacyl-CoA dehydrogenase / enoyl-CoA hydratase / 3-hydroxybutyryl-CoA epimerase: PAM18_3309; 3-hydroxyacyl-CoA dehydrogenase / enoyl-CoA hydratase / 3-hydroxybutyryl-CoA epimerase / enoyl-CoA isomerase: fadB.
* Propenoyl-CoA <=> Propanoyl-CoA. Propanoyl-CoA + NADP+ <=> Propenoyl-CoA + NADPH + H+ (R00919, EC 1.3.1.-). Catalysed by acrylyl-CoA reductase (NADPH): PAM18_3211.
* (3S)-Citramalyl-CoA <=> Acetyl-CoA + Pyruvate (R00237, EC 4.1.3.25). Catalysed by (S)-citramalyl-CoA lyase: PAM18_4156.
* 4-Hydroxy-2-oxopentanoate <=> Pyruvate + Acetaldehyde. Acetaldehyde + Pyruvate <=> 4-Hydroxy-2-oxopentanoate (R00750, EC 4.1.3.39). Catalysed by 4-hydroxy 2-oxovalerate aldolase: PAM18_3945.
* 3-Oxo-OPC8-CoA <=> OPC6-CoA. OPC6-CoA + Acetyl-CoA <=> CoA + 3-Oxo-OPC8-CoA (R07891, EC 2.3.1.16). Catalysed by acetyl-CoA acyltransferase: PAM18_1511, fadA, PAM18_2022.
* 3-Oxo-OPC6-CoA <=> OPC4-CoA. OPC4-CoA + Acetyl-CoA <=> CoA + 3-Oxo-OPC6-CoA (R07895, EC 2.3.1.16). Catalysed by acetyl-CoA acyltransferase: PAM18_1511, fadA, PAM18_2022.
* 3-Oxo-OPC4-CoA <=> (+)-7-Isojasmonic acid CoA. (+)-7-Isojasmonic acid CoA + Acetyl-CoA <=> CoA + 3-Oxo-OPC4-CoA (R07899, EC 2.3.1.16). Catalysed by acetyl-CoA acyltransferase: PAM18_1511, fadA, PAM18_2022.
* (R)-3-Hydroxybutanoyl-CoA <=> Crotonoyl-CoA. (R)-3-Hydroxybutanoyl-CoA <=> Crotonoyl-CoA + H2O (R03027, EC 4.2.1.55). Catalysed by 3-hydroxybutyryl-CoA dehydratase: phaJ1 (PAM18_1666).
* 2-Oxoglutarate <=> L-Glutamate. L-Glutamate + NADP+ + H2O <=> 2-Oxoglutarate + Ammonia + NADPH + H+ (R00248, EC 1.4.1.13, 1.4.1.4). Catalysed by glutamate dehydrogenase (NADP+): gdhA (PAM18_4681); glutamate synthase (NADPH) large chain: gltB (PAM18_5151); glutamate synthase (NADPH) small chain: gltD (PAM18_5150).
* D-Erythrose 4-phosphate + Glycerone phosphate <=> Sedoheptulose 1,7-bisphosphate. Sedoheptulose 1,7-bisphosphate <=> Glycerone phosphate + D-Erythrose 4-phosphate (R01829, EC 4.1.2.13). Catalysed by fructose-bisphosphate aldolase, class II: fda.
* trans-Anhydromevalonate 5-phosphate <=> Isopentenyl phosphate. trans-Anhydromevalonate 5-phosphate <=> Isopentenyl phosphate + CO2 (R12895, EC 4.1.1.126). Catalysed by flavin prenyltransferase: PAM18_0921.
* Phosphoenolpyruvate <=> Pyruvate. ATP + Pyruvate <=> ADP + Phosphoenolpyruvate (R00200, EC 2.7.1.40). Catalysed by pyruvate kinase: pykF (PAM18_3633), pykA (PAM18_4419).
* Chorismate <=> Isochorismate (R01717, EC 5.4.4.2). Catalysed by salicylate biosynthesis isochorismate synthase: pchA (PAM18_0706).
* 1,4-Dihydroxy-2-naphthoyl-CoA <=> 1,4-Dihydroxy-2-naphthoate. 1,4-Dihydroxy-2-naphthoyl-CoA + H2O <=> 1,4-Dihydroxy-2-naphthoate + CoA (R07262, EC 3.1.2.28). Catalysed by 1,4-dihydroxy-2-naphthoyl-CoA hydrolase: PAM18_3429.
* Delta1-Piperideine-2-carboxylate <=> L-Pipecolate. L-Pipecolate + NADP+ <=> Delta1-Piperideine-2-carboxylate + NADPH + H+ (R02203, EC 1.5.1.21). Catalysed by delta1-piperideine-2-carboxylate reductase: PAM18_3779.
* L-Pipecolate <=> (S)-2,3,4,5-Tetrahydropyridine-2-carboxylate. (S)-2,3,4,5-Tetrahydropyridine-2-carboxylate <=> L-Pipecolate (R08414). Catalysed by L-pipecolate oxidase: PAM18_4017.
* L-2-Aminoadipate 6-semialdehyde <=> L-2-Aminoadipate (R13037). Catalysed by L-aminoadipate-semialdehyde dehydrogenase: PAM18_4018.
* L-2-Aminoadipate <=> 2-Oxoadipate. L-2-Aminoadipate + 2-Oxoglutarate <=> 2-Oxoadipate + L-Glutamate (R01939, EC 2.6.1.39). Catalysed by 2-aminoadipate transaminase: PAM18_3392.
* 2-Phosphoglycolate <=> Glycolate. 2-Phosphoglycolate + H2O <=> Glycolate + Orthophosphate (R01334, EC 3.1.3.18). Catalysed by phosphoglycolate phosphatase: PAM18_0066, PAM18_0609, PAM18_1987.
* Glycolate + Oxygen <=> Glyoxylate + Hydrogen peroxide (R00475, EC 1.1.3.15). Catalysed by glycolate dehydrogenase FAD-linked subunit: glcD (PAM18_5475); glycolate dehydrogenase FAD-binding subunit: glcE (PAM18_5474); glycolate dehydrogenase iron-sulfur subunit: glcF (PAM18_5473).
* Glyoxylate + L-Glutamate <=> 2-Oxoglutarate + Glycine. Glycine + 2-Oxoglutarate <=> Glyoxylate + L-Glutamate (R00372, EC 2.6.1.-). Catalysed by 2-aminoadipate transaminase: PAM18_3392.
* Glyoxylate <=> Glycine. L-Alanine + Glyoxylate <=> Pyruvate + Glycine (R00369, EC 2.6.1.-). Catalysed by 2-aminoadipate transaminase: PAM18_3392.
* Hydroxypyruvate <=> D-Glycerate. D-Glycerate + NADP+ <=> Hydroxypyruvate + NADPH + H+ (R01392, EC 1.1.1.79, 1.1.1.81). Catalysed by glyoxylate/hydroxypyruvate/2-ketogluconate reductase: PAM18_1044.
* L-Proline <=> L-Prolyl-[pcp]. L-Proline + Peptidyl-carrier protein + ATP <=> L-Prolyl-[pcp] + AMP + Diphosphate (R06746, EC 6.2.1.53). Catalysed by L-proline---[L-prolyl-carrier protein] ligase: pltF (PAM18_2391).
* L-Prolyl-[pcp] <=> Pyrrole-2-carbonyl-[pcp]. L-Prolyl-[pcp] + 2 Electron-transferring flavoprotein <=> Pyrrole-2-carbonyl-[pcp] + 2 Reduced electron-transferring flavoprotein (R06747, EC 1.3.8.14). Catalysed by L-prolyl-PCP dehydrogenase: pltE (PAM18_2390).
* Uridine <=> alpha-D-Ribose 1-phosphate. Uridine + Orthophosphate <=> Uracil + alpha-D-Ribose 1-phosphate (R01876, EC 2.4.2.2). Catalysed by purine/pyrimidine-nucleoside phosphorylase: PAM18_3474.
* D-Ribulose 1-phosphate <=> Glycerone phosphate. D-Ribulose 1-phosphate <=> Glycerone phosphate + Glycolaldehyde (R12696, EC 4.1.2.17). Catalysed by L-fuculose-phosphate aldolase: PAM18_0220.
* Demethylmenaquinol <=> Menaquinol. Demethylmenaquinol + S-Adenosyl-L-methionine <=> Menaquinol + S-Adenosyl-L-homocysteine (R09736, EC 2.1.1.163). Catalysed by demethylmenaquinone methyltransferase / 2-methoxy-6-polyprenyl-1,4-benzoquinol methylase: ubiE.
